One subsystem of carve_LBmedium_gram_Btheta (inestm28/BioinformaticsDissertation2022), a genome-scale metabolic model of an organism or community that the file does not name: 14 reactions and 14 genes.
The model file names no subsystems; reactions are grouped by the subsystem or pathway that their identifiers have in BiGG, VMH, KEGG or MetaCyc, so a group may be only a fragment of its pathway.

1. Aspartate kinase, EC 2.7.2.4
   L-Aspartate + ATP ⇌ 4-Phospho-L-aspartate + ADP  (cytosol)
   Genes: WP_008764912.1 or WP_011108282.1

2. Aspartate-semialdehyde dehydrogenase, EC 1.2.1.11
   L-Aspartate 4-semialdehyde + Nicotinamide adenine dinucleotide phosphate + Phosphate ⇌ 4-Phospho-L-aspartate + H+ + Nicotinamide adenine dinucleotide phosphate - reduced  (cytosol)
   Genes: WP_008762581.1

3. L-allo-threonine dehydrogenase, EC 1.1.1.381
   L-Allo-threonine + Nicotinamide adenine dinucleotide phosphate ⇌ L-2-Amino-3-oxobutanoate + H+ + Nicotinamide adenine dinucleotide phosphate - reduced  (cytosol)
   Genes: WP_011107255.1

4. Homoserine dehydrogenase (NADPH), EC 1.1.1.3
   L-Homoserine + Nicotinamide adenine dinucleotide phosphate ⇌ L-Aspartate 4-semialdehyde + H+ + Nicotinamide adenine dinucleotide phosphate - reduced  (cytosol)
   Genes: WP_011108282.1

5. Dihydrodipicolinate synthase
   L-Aspartate 4-semialdehyde + Pyruvate → 2,3-Dihydrodipicolinate + 2 H2O + H+  (cytosol)
   Genes: WP_008761561.1 or WP_008761948.1

6. Dihydrodipicolinate reductase (NADPH), EC 1.3.1.26
   2,3-Dihydrodipicolinate + H+ + Nicotinamide adenine dinucleotide phosphate - reduced → Nicotinamide adenine dinucleotide phosphate + 2,3,4,5-Tetrahydrodipicolinate  (cytosol)
   Genes: WP_008762922.1

7. Tetrahydrodipicolinate succinylase, EC 2.3.1.117
   H2O + Succinyl-CoA + 2,3,4,5-Tetrahydrodipicolinate → Coenzyme A + N-Succinyl-2-L-amino-6-oxoheptanedioate  (cytosol)
   Genes: WP_008765266.1

8. Succinyldiaminopimelate transaminase, EC 2.6.1.17
   2-Oxoglutarate + N-Succinyl-LL-2,6-diaminoheptanedioate ⇌ L-Glutamate + N-Succinyl-2-L-amino-6-oxoheptanedioate  (cytosol)
   Genes: WP_008760855.1

9. Succinyl-diaminopimelate desuccinylase, EC 3.5.1.18
   H2O + N-Succinyl-LL-2,6-diaminoheptanedioate → LL-2,6-Diaminoheptanedioate + Succinate  (cytosol)

10. Diaminopimelate epimerase, EC 5.1.1.7
   LL-2,6-Diaminoheptanedioate ⇌ Meso-2,6-Diaminoheptanedioate  (cytosol)
   Genes: WP_008765061.1

11. Diaminopimelate decarboxylase, EC 4.1.1.20
   Meso-2,6-Diaminoheptanedioate + H+ → CO2 + L-Lysine  (cytosol)
   Genes: WP_008762402.1

12. L-allo-Threonine Aldolase
   L-Allo-threonine → Acetaldehyde + Glycine  (cytosol)
   Genes: WP_011107424.1 or WP_011108001.1

13. Threonine synthase, EC 4.2.3.1
   H2O + O-Phospho-L-homoserine → Phosphate + L-Threonine  (cytosol)
   Genes: WP_011108281.1

14. Threonine aldolase, EC 4.1.2.48, 4.1.2.5
   L-Threonine → Acetaldehyde + Glycine  (cytosol)
   Genes: WP_011107424.1 or WP_011108001.1

Subsystem: Threonine and Lysine Metabolism